Triacylglycerol Degradation TG(20:0/16:0/18:2(9Z,12Z)) (SMP0013477, PW014341)

Organism: Arabidopsis thaliana
Category: Metabolite Pathway / Metabolic

Summary:
In higher plants, the primary seed storage reserve is triacylglycerol rather than carbohydrates. Thus, triacylglycerol degradation is an important pathway from which plants obtain energy for growth. First, triacylglycerol lipase, an enzyme localized to the oil body (storage vacuole) membrane, catalyzes the conversion of a triglyceride into a 1,2-diglyceride. Second, the predicted enzyme diglyceride lipase (coloured orange in the image) is theorized to catalyze the conversion of a 1,2-diglyceride iinto a 2-acylglycerol. Third, a 2-acylglycerol is spontaneously converted into a 1-monoglyceride. Fourth, acylhydrolase catalyzes the conversion of a 1-monoglyceride into glycerol. Fifth, glycerol kinase catalyzes the conversion of glycerol into glycerol 3-phosphate. Sixth, glycerol-3-phosphate dehydrogenase (coloured dark green in the image), localized to the mitochondrial inner membrane, catalyzes the conversion of glycerol 3-phosphate into glycerone phosphate.

Proteins:
glycerol kinase (NHO1, Q9M8L4); acylhydrolase (DSEL, O49523); glycerol 3-phosphate transporter (?, Z0Z000); glycerol-3-phosphate dehydrogenase (SDP6, Q9SS48); diglyceride lipase (?, Z0Z000); triacylglycerol lipase (SDP1, Q9LZA6)

Metabolites:
Adenosine diphosphate; Adenosine triphosphate; Arachidic acid; DG(20:0/16:0/0:0); Glycerol; Glycerol 3-phosphate; Glycerone phosphate; Hydrogen Ion; Linoleic acid; MG(0:0/16:0/0:0); MG(16:0/0:0/0:0); Palmitic acid; TG(20:0/16:0/18:2(9Z,12Z)); Water; an electron-transfer quinone; electron-transfer quinol

Reactions and transport:
1. Water + TG(20:0/16:0/18:2(9Z,12Z)) => DG(20:0/16:0/0:0) + Linoleic acid + Hydrogen Ion; enzyme: triacylglycerol lipase (SDP1); EC 3.1.1.3
2. DG(20:0/16:0/0:0) + Water => Arachidic acid + Hydrogen Ion + MG(0:0/16:0/0:0); enzyme: diglyceride lipase (?); EC 3.1.1.34/3.1.1.79
3. MG(0:0/16:0/0:0) => MG(16:0/0:0/0:0); spontaneous
4. Water + MG(16:0/0:0/0:0) => Glycerol + Palmitic acid + Hydrogen Ion; enzyme: acylhydrolase (DSEL); EC 3.1.1.23
5. Glycerol + Adenosine triphosphate <=> Adenosine diphosphate + Hydrogen Ion + Glycerol 3-phosphate; enzyme: glycerol kinase (NHO1); EC 2.7.1.30
6. Transport: Glycerol 3-phosphate [Cytosol] => Glycerol 3-phosphate [Mitochondrial Inner Membrane]; transporter: glycerol 3-phosphate transporter (?)
7. Glycerol 3-phosphate + an electron-transfer quinone => Glycerone phosphate + electron-transfer quinol; enzyme: glycerol-3-phosphate dehydrogenase (SDP6); EC 1.1.5.3

Linked pathways:
diacylglycerol and triacylglycerol biosynthesis via TG(20:0/16:0/18:2(9Z,12Z))

References:
PMID 22303259, PMID 21477884, PMID 14756771, PMID 12586344, PMID 11130712, PMID 27862469, PMID 11130713